One subsystem of 153 (SBRG/bigg_models), a genome-scale metabolic model of an organism or community that the file does not name: 22 reactions and 32 genes.

- D-Glycerate 2-phosphate <-> Phosphoenolpyruvate + H2O in the cytosol. Enolase (EC 4.2.1.11), encoded by ETEC_2971.
- Phosphoenolpyruvate + ADP + H+ -> Pyruvate + ATP in the cytosol. Pyruvate kinase (EC 2.7.1.40), encoded by ETEC_1887 or ETEC_1709.
- NAD+ + CoA + Pyruvate -> CO2 + NADH + Acetyl-CoA in the cytosol. Pyruvate dehydrogenase (EC 1.2.1, 1.2.1.51, 1.2.4.1), encoded by ETEC_0110 and ETEC_0111 and ETEC_0112.
- ATP + Pyruvate + H2O -> AMP + Phosphoenolpyruvate + Phosphate + 2 H+ in the cytosol. Phosphoenolpyruvate synthase (EC 2.7.9.2), encoded by ETEC_1735.
- H2O + D-Glucose 1-phosphate -> Phosphate + D-Glucose in the periplasm. Glucose-1-phosphatase (EC 3.1.3.10), encoded by ETEC_1071.
- D-Glycerate 2-phosphate <-> 3-Phospho-D-glycerate in the cytosol. Phosphoglycerate mutase (EC 5.4.2.1, 5.4.2.11, 5.4.2.12), encoded by ETEC_3855 or ETEC_4750 or ETEC_0759.
- ATP + 3-Phospho-D-glycerate <-> 3-Phospho-D-glyceroyl phosphate + ADP in the cytosol. Phosphoglycerate kinase (EC 2.7.2.3), encoded by ETEC_3118.
- NAD+ + Glyceraldehyde 3-phosphate + Phosphate <-> 3-Phospho-D-glyceroyl phosphate + H+ + NADH in the cytosol. Glyceraldehyde-3-phosphate dehydrogenase (EC 1.2.1.12, 1.2.1.59), encoded by ETEC_1811.
- D-Fructose 6-phosphate <-> Glyceraldehyde 3-phosphate + Dihydroxyacetone in the cytosol. Fructose 6-phosphate aldolase (EC 4.1.2), encoded by ETEC_0892 or ETEC_4215.
- D-Fructose 1,6-bisphosphate <-> Glyceraldehyde 3-phosphate + Dihydroxyacetone phosphate in the cytosol. Fructose-bisphosphate aldolase (EC 4.1.2.13), encoded by ETEC_2236 or ETEC_1805 or ETEC_3117.
- Dihydroxyacetone phosphate <-> Glyceraldehyde 3-phosphate in the cytosol. Triose-phosphate isomerase (EC 5.3.1.1), encoded by ETEC_4188.
- H2O + D-Fructose 1,6-bisphosphate -> D-Fructose 6-phosphate + Phosphate in the cytosol. Fructose-bisphosphatase (EC 3.1.3.11), encoded by ETEC_4194 or ETEC_4580 or ETEC_3123.
- D-Fructose 6-phosphate + ATP -> H+ + ADP + D-Fructose 1,6-bisphosphate in the cytosol. Phosphofructokinase (EC 2.7.1.11), encoded by ETEC_4185 or ETEC_1755.
- D-Glucose 6-phosphate <-> D-Fructose 6-phosphate in the cytosol. Glucose-6-phosphate isomerase (EC 5.3.1.9), encoded by ETEC_4280.
- H2O + D-Glucose 6-phosphate -> Phosphate + D-Glucose in the cytosol. Glucose-6-phosphate phosphatase (EC 3.1.3.58, 3.1.3.9), encoded by ETEC_0889.
- D-Glucose + ATP -> H+ + ADP + D-Glucose 6-phosphate in the cytosol. Hexokinase (D-glucose:ATP) (EC 2.7.1.1, 2.7.1.2), encoded by ETEC_2507.
- Glycogen -> branching glycogen in the cytosol. 1,4-alpha-glucan branching enzyme (glycogen -> bglycogen) (EC 2.4.1.18), encoded by ETEC_3681.
- Phosphate + branching glycogen -> D-Glucose 1-phosphate in the cytosol. Glycogen phosphorylase (EC 2.4.1.1), encoded by ETEC_3667.
- ATP + H+ + D-Glucose 1-phosphate -> Diphosphate + ADPglucose in the cytosol. Glucose-1-phosphate adenylyltransferase (EC 2.7.7.27), encoded by ETEC_3679.
- ADPglucose -> H+ + ADP + Glycogen in the cytosol. Glycogen synthase (ADPGlc) (EC 2.4.1.21), encoded by ETEC_3678.
- Phosphate + Glycogen -> D-Glucose 1-phosphate in the cytosol. Glycogen phosphorylase, encoded by ETEC_3667.
- branching glycogen -> Glycogen in the cytosol. Glycogen debranching enzyme (bglycogen -> glycogen) (EC 2.4.1.18), encoded by ETEC_3680.

Subsystem: Glycolysis/Gluconeogenesis